A KEGG organism pathway
Organism: Sorangium cellulosum So ce56 (Prokaryotes > Bacteria > Myxococcota > Sorangium)
Derived from the reference map by orthology, which does not show that the pathway is active here.

## Reaction sequence 1
1) Acetyl-[acyl-carrier protein] + Malonyl-[acyl-carrier protein] => Acetoacetyl-[acp]. Acetyl-[acyl-carrier protein] + Malonyl-[acyl-carrier protein] <=> Acetoacetyl-[acp] + CO2 + Acyl-carrier protein (R04355, EC 2.3.1.179, 2.3.1.41). Catalysed by 3-oxoacyl-[acyl-carrier-protein] synthase I: sce1201, sce3106, sce8358, sce9335; 3-oxoacyl-[acyl-carrier-protein] synthase II: sce2526, sce3351, sce3813, sce5922.
2) Acetoacetyl-[acp] => (3R)-3-Hydroxybutanoyl-[acyl-carrier protein]. (3R)-3-Hydroxybutanoyl-[acyl-carrier protein] + NADP+ <=> Acetoacetyl-[acp] + NADPH + H+ (R04533, EC 1.1.1.100). Catalysed by 3-oxoacyl-[acyl-carrier protein] reductase: fabG3 (sce1646), sce3273, fabG7 (sce3354), sce3815, fabG8 (sce4818), fabG10 (sce5302), sce8812, sce9300.
3) (3R)-3-Hydroxybutanoyl-[acyl-carrier protein] => But-2-enoyl-[acyl-carrier protein]. (3R)-3-Hydroxybutanoyl-[acyl-carrier protein] <=> But-2-enoyl-[acyl-carrier protein] + H2O (R04428, EC 4.2.1.59). Catalysed by 3-hydroxyacyl-[acyl-carrier-protein] dehydratase: fabZ (sce2859), sce3356.
4) But-2-enoyl-[acyl-carrier protein] => Butyryl-[acp]. Butyryl-[acp] + NAD+ <=> But-2-enoyl-[acyl-carrier protein] + NADH + H+ (R04429, EC 1.3.1.9). Catalysed by enoyl-[acyl-carrier protein] reductase / trans-2-enoyl-CoA reductase (NAD+): sce6077.
5) Butyryl-[acp] + Malonyl-[acyl-carrier protein] => 3-Oxohexanoyl-[acp]. Butyryl-[acp] + Malonyl-[acyl-carrier protein] <=> 3-Oxohexanoyl-[acp] + CO2 + Acyl-carrier protein (R04952, EC 2.3.1.179, 2.3.1.41). Catalysed by 3-oxoacyl-[acyl-carrier-protein] synthase I: sce1201, sce3106, sce8358, sce9335; 3-oxoacyl-[acyl-carrier-protein] synthase II: sce2526, sce3351, sce3813, sce5922.
6) 3-Oxohexanoyl-[acp] => (3R)-3-Hydroxyhexanoyl-[acyl-carrier protein]. (3R)-3-Hydroxyhexanoyl-[acyl-carrier protein] + NADP+ <=> 3-Oxohexanoyl-[acp] + NADPH + H+ (R04953, EC 1.1.1.100). Catalysed by 3-oxoacyl-[acyl-carrier protein] reductase: fabG3, sce3273, fabG7, sce3815, fabG8, fabG10, sce8812, sce9300.
7) (3R)-3-Hydroxyhexanoyl-[acyl-carrier protein] => trans-Hex-2-enoyl-[acp]. (3R)-3-Hydroxyhexanoyl-[acyl-carrier protein] <=> trans-Hex-2-enoyl-[acp] + H2O (R04954, EC 4.2.1.59). Catalysed by 3-hydroxyacyl-[acyl-carrier-protein] dehydratase: fabZ, sce3356.
8) trans-Hex-2-enoyl-[acp] => Hexanoyl-[acp]. Hexanoyl-[acp] + NAD+ <=> trans-Hex-2-enoyl-[acp] + NADH + H+ (R04955, EC 1.3.1.9). Catalysed by enoyl-[acyl-carrier protein] reductase / trans-2-enoyl-CoA reductase (NAD+): sce6077.
9) Hexanoyl-[acp] + Malonyl-[acyl-carrier protein] => 3-Oxooctanoyl-[acp]. Hexanoyl-[acp] + Malonyl-[acyl-carrier protein] <=> 3-Oxooctanoyl-[acp] + CO2 + Acyl-carrier protein (R04957, EC 2.3.1.179, 2.3.1.41). Catalysed by 3-oxoacyl-[acyl-carrier-protein] synthase I: sce1201, sce3106, sce8358, sce9335; 3-oxoacyl-[acyl-carrier-protein] synthase II: sce2526, sce3351, sce3813, sce5922.
10) 3-Oxooctanoyl-[acp] => (3R)-3-Hydroxyoctanoyl-[acyl-carrier protein]. (3R)-3-Hydroxyoctanoyl-[acyl-carrier protein] + NADP+ <=> 3-Oxooctanoyl-[acp] + NADPH + H+ (R04536, EC 1.1.1.100). Catalysed by 3-oxoacyl-[acyl-carrier protein] reductase: fabG3, sce3273, fabG7, sce3815, fabG8, fabG10, sce8812, sce9300.
11) (3R)-3-Hydroxyoctanoyl-[acyl-carrier protein] => trans-Oct-2-enoyl-[acp]. (3R)-3-Hydroxyoctanoyl-[acyl-carrier protein] <=> trans-Oct-2-enoyl-[acp] + H2O (R04537, EC 4.2.1.59). Catalysed by 3-hydroxyacyl-[acyl-carrier-protein] dehydratase: fabZ, sce3356.
12) trans-Oct-2-enoyl-[acp] => Octanoyl-[acp]. Octanoyl-[acp] + NAD+ <=> trans-Oct-2-enoyl-[acp] + NADH + H+ (R04958, EC 1.3.1.9). Catalysed by enoyl-[acyl-carrier protein] reductase / trans-2-enoyl-CoA reductase (NAD+): sce6077.
13) Octanoyl-[acp] + Malonyl-[acyl-carrier protein] => 3-Oxodecanoyl-[acp]. Octanoyl-[acp] + Malonyl-[acyl-carrier protein] <=> 3-Oxodecanoyl-[acp] + CO2 + Acyl-carrier protein (R04960, EC 2.3.1.179, 2.3.1.41). Catalysed by 3-oxoacyl-[acyl-carrier-protein] synthase I: sce1201, sce3106, sce8358, sce9335; 3-oxoacyl-[acyl-carrier-protein] synthase II: sce2526, sce3351, sce3813, sce5922.
14) 3-Oxodecanoyl-[acp] => (3R)-3-Hydroxydecanoyl-[acyl-carrier protein]. (3R)-3-Hydroxydecanoyl-[acyl-carrier protein] + NADP+ <=> 3-Oxodecanoyl-[acp] + NADPH (R04534, EC 1.1.1.100). Catalysed by 3-oxoacyl-[acyl-carrier protein] reductase: fabG3, sce3273, fabG7, sce3815, fabG8, fabG10, sce8812, sce9300.
15) (3R)-3-Hydroxydecanoyl-[acyl-carrier protein] => trans-Dec-2-enoyl-[acp]. (3R)-3-Hydroxydecanoyl-[acyl-carrier protein] <=> trans-Dec-2-enoyl-[acp] + H2O (R04535, EC 4.2.1.59). Catalysed by 3-hydroxyacyl-[acyl-carrier-protein] dehydratase: fabZ, sce3356.
16) trans-Dec-2-enoyl-[acp] => Decanoyl-[acp]. Decanoyl-[acp] + NAD+ <=> trans-Dec-2-enoyl-[acp] + NADH + H+ (R04961, EC 1.3.1.9). Catalysed by enoyl-[acyl-carrier protein] reductase / trans-2-enoyl-CoA reductase (NAD+): sce6077.
17) Decanoyl-[acp] + Malonyl-[acyl-carrier protein] => 3-Oxododecanoyl-[acp]. Decanoyl-[acp] + Malonyl-[acyl-carrier protein] <=> 3-Oxododecanoyl-[acp] + CO2 + Acyl-carrier protein (R04963, EC 2.3.1.179, 2.3.1.41). Catalysed by 3-oxoacyl-[acyl-carrier-protein] synthase I: sce1201, sce3106, sce8358, sce9335; 3-oxoacyl-[acyl-carrier-protein] synthase II: sce2526, sce3351, sce3813, sce5922.
18) 3-Oxododecanoyl-[acp] => (3R)-3-Hydroxydodecanoyl-[acyl-carrier protein]. (3R)-3-Hydroxydodecanoyl-[acyl-carrier protein] + NADP+ <=> 3-Oxododecanoyl-[acp] + NADPH + H+ (R04964, EC 1.1.1.100). Catalysed by 3-oxoacyl-[acyl-carrier protein] reductase: fabG3, sce3273, fabG7, sce3815, fabG8, fabG10, sce8812, sce9300.
19) (3R)-3-Hydroxydodecanoyl-[acyl-carrier protein] => trans-Dodec-2-enoyl-[acp]. (3R)-3-Hydroxydodecanoyl-[acyl-carrier protein] <=> trans-Dodec-2-enoyl-[acp] + H2O (R04965, EC 4.2.1.59). Catalysed by 3-hydroxyacyl-[acyl-carrier-protein] dehydratase: fabZ, sce3356.
20) trans-Dodec-2-enoyl-[acp] => Dodecanoyl-[acyl-carrier protein]. Dodecanoyl-[acyl-carrier protein] + NAD+ <=> trans-Dodec-2-enoyl-[acp] + NADH + H+ (R04724, EC 1.3.1.9). Catalysed by enoyl-[acyl-carrier protein] reductase / trans-2-enoyl-CoA reductase (NAD+): sce6077.
21) Dodecanoyl-[acyl-carrier protein] + Malonyl-[acyl-carrier protein] => 3-Oxotetradecanoyl-[acp]. Dodecanoyl-[acyl-carrier protein] + Malonyl-[acyl-carrier protein] <=> 3-Oxotetradecanoyl-[acp] + CO2 + Acyl-carrier protein (R04726, EC 2.3.1.179, 2.3.1.41). Catalysed by 3-oxoacyl-[acyl-carrier-protein] synthase I: sce1201, sce3106, sce8358, sce9335; 3-oxoacyl-[acyl-carrier-protein] synthase II: sce2526, sce3351, sce3813, sce5922.
22) 3-Oxotetradecanoyl-[acp] => (3R)-3-Hydroxytetradecanoyl-[acyl-carrier protein]. (3R)-3-Hydroxytetradecanoyl-[acyl-carrier protein] + NADP+ <=> 3-Oxotetradecanoyl-[acp] + NADPH + H+ (R04566, EC 1.1.1.100). Catalysed by 3-oxoacyl-[acyl-carrier protein] reductase: fabG3, sce3273, fabG7, sce3815, fabG8, fabG10, sce8812, sce9300.
23) (3R)-3-Hydroxytetradecanoyl-[acyl-carrier protein] => trans-Tetradec-2-enoyl-[acp]. (3R)-3-Hydroxytetradecanoyl-[acyl-carrier protein] <=> trans-Tetradec-2-enoyl-[acp] + H2O (R04568, EC 4.2.1.59). Catalysed by 3-hydroxyacyl-[acyl-carrier-protein] dehydratase: fabZ, sce3356.
24) trans-Tetradec-2-enoyl-[acp] => Tetradecanoyl-[acp]. Tetradecanoyl-[acp] + NAD+ <=> trans-Tetradec-2-enoyl-[acp] + NADH + H+ (R04966, EC 1.3.1.9). Catalysed by enoyl-[acyl-carrier protein] reductase / trans-2-enoyl-CoA reductase (NAD+): sce6077.
25) Tetradecanoyl-[acp] + Malonyl-[acyl-carrier protein] => 3-Oxohexadecanoyl-[acp]. Tetradecanoyl-[acp] + Malonyl-[acyl-carrier protein] <=> 3-Oxohexadecanoyl-[acp] + CO2 + Acyl-carrier protein (R04968, EC 2.3.1.179, 2.3.1.41). Catalysed by 3-oxoacyl-[acyl-carrier-protein] synthase I: sce1201, sce3106, sce8358, sce9335; 3-oxoacyl-[acyl-carrier-protein] synthase II: sce2526, sce3351, sce3813, sce5922.
26) 3-Oxohexadecanoyl-[acp] => (3R)-3-Hydroxypalmitoyl-[acyl-carrier protein]. (3R)-3-Hydroxypalmitoyl-[acyl-carrier protein] + NADP+ <=> 3-Oxohexadecanoyl-[acp] + NADPH + H+ (R04543, EC 1.1.1.100). Catalysed by 3-oxoacyl-[acyl-carrier protein] reductase: fabG3, sce3273, fabG7, sce3815, fabG8, fabG10, sce8812, sce9300.
27) (3R)-3-Hydroxypalmitoyl-[acyl-carrier protein] => trans-Hexadec-2-enoyl-[acp]. (3R)-3-Hydroxypalmitoyl-[acyl-carrier protein] <=> trans-Hexadec-2-enoyl-[acp] + H2O (R04544, EC 4.2.1.59). Catalysed by 3-hydroxyacyl-[acyl-carrier-protein] dehydratase: fabZ, sce3356.
28) trans-Hexadec-2-enoyl-[acp] => Hexadecanoyl-[acp]. Hexadecanoyl-[acp] + NAD+ <=> trans-Hexadec-2-enoyl-[acp] + NADH + H+ (R04969, EC 1.3.1.9). Catalysed by enoyl-[acyl-carrier protein] reductase / trans-2-enoyl-CoA reductase (NAD+): sce6077.

## Reaction sequence 2
1) Palmitoyl-CoA => trans-Hexadec-2-enoyl-CoA. Palmitoyl-CoA + FAD <=> trans-Hexadec-2-enoyl-CoA + FADH2 (R01279, EC 1.3.8.7). Catalysed by acyl-CoA dehydrogenase: sce1997, sce2853, sce8921.
2) trans-Hexadec-2-enoyl-CoA <=> (S)-3-Hydroxyhexadecanoyl-CoA. (S)-3-Hydroxyhexadecanoyl-CoA <=> trans-Hexadec-2-enoyl-CoA + H2O (R04738, EC 4.2.1.17). Catalysed by 3-hydroxyacyl-CoA dehydrogenase / enoyl-CoA hydratase / 3-hydroxybutyryl-CoA epimerase: sce0048.
3) (S)-3-Hydroxyhexadecanoyl-CoA <=> 3-Oxopalmitoyl-CoA. (S)-3-Hydroxyhexadecanoyl-CoA + NAD+ <=> 3-Oxopalmitoyl-CoA + NADH + H+ (R04737, EC 1.1.1.35). Catalysed by 3-hydroxyacyl-CoA dehydrogenase / enoyl-CoA hydratase / 3-hydroxybutyryl-CoA epimerase: sce0048; 3-hydroxyacyl-CoA dehydrogenase: sce7555.
4) 3-Oxopalmitoyl-CoA <=> Tetradecanoyl-CoA + Acetyl-CoA. Tetradecanoyl-CoA + Acetyl-CoA <=> CoA + 3-Oxopalmitoyl-CoA (R03991, EC 2.3.1.16). Catalysed by acetyl-CoA acyltransferase: sce0049, sce7554.
5) Tetradecanoyl-CoA => trans-Tetradec-2-enoyl-CoA. Tetradecanoyl-CoA + FAD <=> trans-Tetradec-2-enoyl-CoA + FADH2 (R03990, EC 1.3.8.7). Catalysed by acyl-CoA dehydrogenase: sce1997, sce2853, sce8921.
6) trans-Tetradec-2-enoyl-CoA <=> (S)-3-Hydroxytetradecanoyl-CoA. (S)-3-Hydroxytetradecanoyl-CoA <=> trans-Tetradec-2-enoyl-CoA + H2O (R04740, EC 4.2.1.17). Catalysed by 3-hydroxyacyl-CoA dehydrogenase / enoyl-CoA hydratase / 3-hydroxybutyryl-CoA epimerase: sce0048.
7) (S)-3-Hydroxytetradecanoyl-CoA <=> 3-Oxotetradecanoyl-CoA. (S)-3-Hydroxytetradecanoyl-CoA + NAD+ <=> 3-Oxotetradecanoyl-CoA + NADH (R04739, EC 1.1.1.35). Catalysed by 3-hydroxyacyl-CoA dehydrogenase / enoyl-CoA hydratase / 3-hydroxybutyryl-CoA epimerase: sce0048; 3-hydroxyacyl-CoA dehydrogenase: sce7555.
8) 3-Oxotetradecanoyl-CoA <=> Lauroyl-CoA + Acetyl-CoA. Lauroyl-CoA + Acetyl-CoA <=> CoA + 3-Oxotetradecanoyl-CoA (R03858, EC 2.3.1.16). Catalysed by acetyl-CoA acyltransferase: sce0049, sce7554.
9) Lauroyl-CoA => 2-trans-Dodecenoyl-CoA. Lauroyl-CoA + FAD <=> 2-trans-Dodecenoyl-CoA + FADH2 (R03857, EC 1.3.8.7). Catalysed by acyl-CoA dehydrogenase: sce1997, sce2853, sce8921.
10) 2-trans-Dodecenoyl-CoA <=> (S)-3-Hydroxydodecanoyl-CoA. (S)-3-Hydroxydodecanoyl-CoA <=> 2-trans-Dodecenoyl-CoA + H2O (R04170, EC 4.2.1.17). Catalysed by 3-hydroxyacyl-CoA dehydrogenase / enoyl-CoA hydratase / 3-hydroxybutyryl-CoA epimerase: sce0048.
11) (S)-3-Hydroxydodecanoyl-CoA <=> 3-Oxododecanoyl-CoA. (S)-3-Hydroxydodecanoyl-CoA + NAD+ <=> 3-Oxododecanoyl-CoA + NADH + H+ (R04741, EC 1.1.1.35). Catalysed by 3-hydroxyacyl-CoA dehydrogenase / enoyl-CoA hydratase / 3-hydroxybutyryl-CoA epimerase: sce0048; 3-hydroxyacyl-CoA dehydrogenase: sce7555.
12) 3-Oxododecanoyl-CoA <=> Decanoyl-CoA + Acetyl-CoA. Decanoyl-CoA + Acetyl-CoA <=> CoA + 3-Oxododecanoyl-CoA (R04742, EC 2.3.1.16). Catalysed by acetyl-CoA acyltransferase: sce0049, sce7554.
13) Decanoyl-CoA => trans-Dec-2-enoyl-CoA. Decanoyl-CoA + FAD <=> trans-Dec-2-enoyl-CoA + FADH2 (R04754, EC 1.3.8.7). Catalysed by acyl-CoA dehydrogenase: sce1997, sce2853, sce8921.
14) trans-Dec-2-enoyl-CoA <=> (S)-Hydroxydecanoyl-CoA. (S)-Hydroxydecanoyl-CoA <=> trans-Dec-2-enoyl-CoA + H2O (R04744, EC 4.2.1.17). Catalysed by 3-hydroxyacyl-CoA dehydrogenase / enoyl-CoA hydratase / 3-hydroxybutyryl-CoA epimerase: sce0048.
15) (S)-Hydroxydecanoyl-CoA <=> 3-Oxodecanoyl-CoA. (S)-Hydroxydecanoyl-CoA + NAD+ <=> 3-Oxodecanoyl-CoA + NADH + H+ (R04743, EC 1.1.1.35). Catalysed by 3-hydroxyacyl-CoA dehydrogenase: sce7555.
16) 3-Oxodecanoyl-CoA <=> Octanoyl-CoA + Acetyl-CoA. Octanoyl-CoA + Acetyl-CoA <=> CoA + 3-Oxodecanoyl-CoA (R03778, EC 2.3.1.16). Catalysed by acetyl-CoA acyltransferase: sce0049, sce7554.
17) Octanoyl-CoA => trans-Oct-2-enoyl-CoA. Octanoyl-CoA + FAD <=> trans-Oct-2-enoyl-CoA + FADH2 (R03777, EC 1.3.8.7). Catalysed by acyl-CoA dehydrogenase: sce1997, sce2853, sce8921.
18) trans-Oct-2-enoyl-CoA <=> (S)-3-Hydroxyoctanoyl-CoA. (S)-3-Hydroxyoctanoyl-CoA <=> trans-Oct-2-enoyl-CoA + H2O (R04746, EC 4.2.1.17). Catalysed by 3-hydroxyacyl-CoA dehydrogenase / enoyl-CoA hydratase / 3-hydroxybutyryl-CoA epimerase: sce0048.
19) (S)-3-Hydroxyoctanoyl-CoA <=> 3-Oxooctanoyl-CoA. (S)-3-Hydroxyoctanoyl-CoA + NAD+ <=> 3-Oxooctanoyl-CoA + NADH + H+ (R04745, EC 1.1.1.35). Catalysed by 3-hydroxyacyl-CoA dehydrogenase / enoyl-CoA hydratase / 3-hydroxybutyryl-CoA epimerase: sce0048; 3-hydroxyacyl-CoA dehydrogenase: sce7555.
20) 3-Oxooctanoyl-CoA <=> Hexanoyl-CoA + Acetyl-CoA. Hexanoyl-CoA + Acetyl-CoA <=> CoA + 3-Oxooctanoyl-CoA (R04747, EC 2.3.1.16). Catalysed by acetyl-CoA acyltransferase: sce0049, sce7554.
21) Hexanoyl-CoA => trans-Hex-2-enoyl-CoA. Hexanoyl-CoA + FAD <=> trans-Hex-2-enoyl-CoA + FADH2 (R04751, EC 1.3.8.1, 1.3.8.7). Catalysed by butyryl-CoA dehydrogenase: sce1166; acyl-CoA dehydrogenase: sce1997, sce2853, sce8921.
22) trans-Hex-2-enoyl-CoA <=> (S)-Hydroxyhexanoyl-CoA. (S)-Hydroxyhexanoyl-CoA <=> trans-Hex-2-enoyl-CoA + H2O (R04749, EC 4.2.1.17). Catalysed by 3-hydroxyacyl-CoA dehydrogenase / enoyl-CoA hydratase / 3-hydroxybutyryl-CoA epimerase: sce0048.
23) (S)-Hydroxyhexanoyl-CoA <=> 3-Oxohexanoyl-CoA. (S)-Hydroxyhexanoyl-CoA + NAD+ <=> 3-Oxohexanoyl-CoA + NADH + H+ (R04748, EC 1.1.1.35). Catalysed by 3-hydroxyacyl-CoA dehydrogenase / enoyl-CoA hydratase / 3-hydroxybutyryl-CoA epimerase: sce0048; 3-hydroxyacyl-CoA dehydrogenase: sce7555.
24) 3-Oxohexanoyl-CoA <=> Butanoyl-CoA + Acetyl-CoA. Acetyl-CoA + Butanoyl-CoA <=> CoA + 3-Oxohexanoyl-CoA (R01177, EC 2.3.1.16, 2.3.1.9). Catalysed by acetyl-CoA C-acetyltransferase: pcaF (sce7105), sce7652; acetyl-CoA acyltransferase: sce0049, sce7554.
25) Butanoyl-CoA <=> Crotonoyl-CoA. Butanoyl-CoA + FAD <=> FADH2 + Crotonoyl-CoA (R01175, EC 1.3.8.1, 1.3.8.7). Catalysed by butyryl-CoA dehydrogenase: sce1166; acyl-CoA dehydrogenase: sce1997, sce2853, sce8921.
26) Crotonoyl-CoA <=> (S)-3-Hydroxybutanoyl-CoA. (S)-3-Hydroxybutanoyl-CoA <=> Crotonoyl-CoA + H2O (R03026, EC 4.2.1.17). Catalysed by 3-hydroxyacyl-CoA dehydrogenase / enoyl-CoA hydratase / 3-hydroxybutyryl-CoA epimerase: sce0048.
27) (S)-3-Hydroxybutanoyl-CoA <=> Acetoacetyl-CoA. (S)-3-Hydroxybutanoyl-CoA + NAD+ <=> Acetoacetyl-CoA + NADH + H+ (R01975, EC 1.1.1.35). Catalysed by 3-hydroxyacyl-CoA dehydrogenase / enoyl-CoA hydratase / 3-hydroxybutyryl-CoA epimerase: sce0048; 3-hydroxyacyl-CoA dehydrogenase: sce7555.
28) Acetoacetyl-CoA <=> Acetyl-CoA. 2 Acetyl-CoA <=> CoA + Acetoacetyl-CoA (R00238, EC 2.3.1.16, 2.3.1.9). Catalysed by acetyl-CoA C-acetyltransferase: pcaF, sce7652; acetyl-CoA acyltransferase: sce0049, sce7554.

## Reaction sequence 3 (genes listed for only part of it)
1) Acetyl-CoA => Malonyl-CoA. ATP + Acetyl-CoA + HCO3- <=> ADP + Orthophosphate + Malonyl-CoA (R00742, EC 6.4.1.2). Catalysed by acetyl-CoA carboxylase, biotin carboxylase subunit: accC1 (sce3922); acetyl-CoA carboxylase carboxyl transferase subunit alpha: accA (sce7615); acetyl-CoA carboxylase carboxyl transferase subunit beta: accD (sce5786); acetyl-CoA carboxylase biotin carboxyl carrier protein: sce3699, accB (sce3923).
2) Malonyl-CoA => Malonyl-[acyl-carrier protein]. Malonyl-CoA + Acyl-carrier protein <=> CoA + Malonyl-[acyl-carrier protein] (R01626, EC 2.3.1.39). Catalysed by [acyl-carrier-protein] S-malonyltransferase: fabD1 (sce3186), fabD2 (sce3355), fabD3 (sce3816).
3) From the substrate of step 1: Acetyl-CoA => Acetyl-[acyl-carrier protein]. Reaction R01624. No gene is listed for this step.
4) Acetyl-[acyl-carrier protein] + Malonyl-[acyl-carrier protein] => Acetoacetyl-[acp]. Reaction R04355 (sce1201, sce3106, sce8358, sce9335, sce2526, sce3351, sce3813, sce5922), as in step 1 of reaction sequence 1.
- Alternative to steps 3-4: Acetyl-CoA + Malonyl-[acyl-carrier protein] => Acetoacetyl-[acp]. Acetyl-CoA + Malonyl-[acyl-carrier protein] <=> Acetoacetyl-[acp] + CoA + CO2 (R10707, EC 2.3.1.180). Catalysed by 3-oxoacyl-[acyl-carrier-protein] synthase III: fabH1 (sce1213), fabH2 (sce2600), fabH3 (sce3817), fabH4 (sce5053), sce8048, sce8466, sce8756.

## Further reactions
- Hexadecanoic acid => Palmitoyl-CoA. ATP + Hexadecanoic acid + CoA <=> AMP + Palmitoyl-CoA + Diphosphate (R01280, EC 6.2.1.3). Catalysed by long-chain-fatty-acid---CoA ligase: unnamed protein product (sce0903), fadD2 (sce5271), sce8012, sce8226, sce8696.
- Hexadecanoyl-[acp] => 3-Oxostearoyl-[acp]. Hexadecanoyl-[acp] + Malonyl-[acyl-carrier protein] <=> 3-Oxostearoyl-[acp] + Acyl-carrier protein + CO2 (R07762, EC 2.3.1.179, 2.3.1.41). Catalysed by 3-oxoacyl-[acyl-carrier-protein] synthase I: sce1201, sce3106, sce8358, sce9335; 3-oxoacyl-[acyl-carrier-protein] synthase II: sce2526, sce3351, sce3813, sce5922.
- 3-Oxostearoyl-[acp] => (3R)-3-Hydroxyoctadecanoyl-[acyl-carrier protein]. 3-Oxostearoyl-[acp] + NADPH + H+ <=> (3R)-3-Hydroxyoctadecanoyl-[acyl-carrier protein] + NADP+ (R07763, EC 1.1.1.100). Catalysed by 3-oxoacyl-[acyl-carrier protein] reductase: fabG3, sce3273, fabG7, sce3815, fabG8, fabG10, sce8812, sce9300.
- (3R)-3-Hydroxyoctadecanoyl-[acyl-carrier protein] => (2E)-Octadecenoyl-[acp]. (3R)-3-Hydroxyoctadecanoyl-[acyl-carrier protein] <=> (2E)-Octadecenoyl-[acp] + H2O (R07764, EC 2.3.1.-, 4.2.1.-). Catalysed by 3-hydroxyacyl-[acyl-carrier-protein] dehydratase: fabZ, sce3356.
- Links Octadecanoyl-[acyl-carrier protein] and Oleoyl-[acyl-carrier protein]. Octadecanoyl-[acyl-carrier protein] + 2 Reduced ferredoxin + Oxygen + 2 H+ <=> Oleoyl-[acyl-carrier protein] + 2 Oxidized ferredoxin + 2 H2O (R03370, EC 1.14.19.2). Catalysed by acyl-[acyl-carrier protein] desaturase: sce2527.
- Links Stearoyl-CoA and Oleoyl-CoA. Stearoyl-CoA + 2 Ferrocytochrome b5 + Oxygen + 2 H+ <=> Oleoyl-CoA + 2 Ferricytochrome b5 + 2 H2O (R02222, EC 1.14.19.1). Catalysed by stearoyl-CoA desaturase (Delta-9 desaturase): sce0812, sce6078, sce7238.
- Malonate => Malonyl-CoA. ATP + Malonate + CoA <=> AMP + Diphosphate + Malonyl-CoA (R12300, EC 6.2.1.76, 6.2.1.-). Catalysed by malonyl-CoA/methylmalonyl-CoA synthetase: fadD4 (sce7641).

This pathway is Fatty acid metabolism - Sorangium cellulosum So ce56.
KEGG pathway scl01212
Class: Pathway map

## Modules complete in this genome
- beta-Oxidation, acyl-CoA synthesis (M00086)
- Fatty acid biosynthesis, initiation (M00082)
- Fatty acid biosynthesis, elongation (M00083)
- beta-Oxidation (M00087)

## Related pathways
- Citrate cycle (TCA cycle)
